AGORA 1.03 Fusobacterium ulcerans ATCC 49185: Galactose metabolism
Organism: Fusobacterium ulcerans ATCC 49185
7 reactions and 10 genes.

1. 2-dehydro-3-deoxygalactonokinase, EC 2.7.1.178, 2.7.1.58
   2-Dehydro-3-deoxy-D-galactonate + ATP → 2-Dehydro-3-deoxy-D-galactonate 6-phosphate + ADP + H+  (cytosol)
   Genes: 469617.3.peg.1273

2. Galactokinase
   ATP + D-Galactose → ADP + (2R,3R,4S,5R,6R)-3,4,5-trihydroxy-6-(hydroxymethyl)oxan-2-yl phosphate + H+  (cytosol)
   Genes: 469617.3.peg.1383

3. Galactose-1-Phosphate Uridylyltransferase, EC 2.7.7.10, 2.7.7.64
   (2R,3R,4S,5R,6R)-3,4,5-trihydroxy-6-(hydroxymethyl)oxan-2-yl phosphate + H+ + UTP ⇌ Diphosphate + UDP-D-galactose(2-)  (cytosol)
   Genes: 469617.3.peg.1382

4. UDPglucose 4-Epimerase, EC 5.1.3.2
   UDPglucose ⇌ UDP-D-galactose(2-)  (cytosol)
   Genes: 469617.3.peg.1381 or 469617.3.peg.1846 or 469617.3.peg.189

5. UTP-Glucose-1-Phosphate Uridylyltransferase
   D-Glucose 1-phosphate + H+ + UTP ⇌ Diphosphate + UDPglucose  (cytosol)
   Genes: 469617.3.peg.346

6. Galactitol-1-phosphate dehydrogenase, EC 1.1.1.251, 1.1.1.
   Galactitol 1-phosphate + NAD+ ⇌ H+ + NADH + D-Tagatose 6-phosphate  (cytosol)
   Genes: 469617.3.peg.724

7. Tagatose-bisphosphate aldolase, EC 4.1.2.40
   D-Tagatose 1,6-biphosphate ⇌ Dihydroxyacetone phosphate + Glyceraldehyde 3-phosphate  (cytosol)
   Genes: 469617.3.peg.3038 or 469617.3.peg.721